One subsystem of AGORA 1.03 Alistipes onderdonkii DSM 19147, a genome-scale metabolic model of Alistipes onderdonkii DSM 19147: 8 reactions and 8 genes.

reaction | equation | compartment | EC | gene rule | PMID
N-acetylglutamate synthase | Acetyl-CoA + L-glutamate(1-) => N-acetyl-L-glutamate(2-) + CoA + H+ | cytosol | 2.3.1.1 | 1120974.3.peg.1417 | -
Acetylornithine deacetylase, reversible | N(2)-acetyl-L-ornithine + H2O <=> acetate + Ornithine | cytosol | - | g.29550.CDS.1147 or g.29550.CDS.163 | -
L Citrulline N5 carbamoyldihydrolase | L-citrulline + H2O + 2 H+ <=> CO2 + Ammonium + Ornithine | cytosol | - | g.29550.CDS.30 | -
Ornithine Decarboxylase | H+ + Ornithine => CO2 + Putrescine | cytosol | 4.1.1.17 | g.29550.CDS.1171 | -
N-acetyl-g-glutamyl-phosphate reductase | 2-acetamido-5-oxopentanoate + NADP+ + phosphate <=> N-acetyl-L-gamma-glutamyl phosphate(3-) + H+ + NADPH | cytosol | 1.2.1.38 | 1120974.3.peg.1419 | -
Arginase | L-argininium(1+) + H2O => Ornithine + Urea | cytosol | 3.5.3.1 | g.29550.CDS.189 | -
L-Glutamate 5-Semialdehyde Dehydratase (Spontaneous) | L-Glutamate 5-semialdehyde => 1-Pyrroline-5-carboxylate + H2O + H+ | cytosol | - | unknown gene | -
2-Oxoglutaramate Amidohydrolase | 2-oxoglutaramate + H2O => 2-Oxoglutarate + Ammonium | cytosol | 3.5.1.111, 3.5.1.3 | g.29550.CDS.894 | -

Genes: 1120974.3.peg.1417, g.29550.CDS.1147, g.29550.CDS.163, 1120974.3.peg.1419, g.29550.CDS.189, g.29550.CDS.30, g.29550.CDS.1171, g.29550.CDS.894

Subsystem: Urea cycle